glucosinolate biosynthesis from hexahomomethionine in an organism or community that the file does not name
Subsystem of C_beijerinckii_13821 (DriesClose/Validation-PaRMMoSaHN), a genome-scale metabolic model of an organism or community that the file does not name. It holds 7 reactions and 5 genes.

reaction | equation | compartment | EC | gene rule | PMID
L-Cysteine hydrogen-sulfide-lyase (deaminating; pyruvate-forming) | H2O + L-Cysteine -> H+ + Pyruvate + NH3 + H2S | cytosol | 4.4.1.1, 4.2.1.15 | EGBHEG_14115 or EGBHEG_16955 or EGBHEG_23870 or EGBHEG_23875 or EGBHEG_25975 | -
L-Cystine L-Cysteine-lyase (deaminating) | H2O + L-Cystine <-> Pyruvate + NH3 + Thiocysteine | cytosol | 4.4.1.1, 4.2.1.15 | EGBHEG_14115 or EGBHEG_16955 or EGBHEG_23870 or EGBHEG_23875 or EGBHEG_25975 | -
Cystathionine L-homocysteine-lyase (deaminating) | H2O + Cystathionine -> Pyruvate + NH3 + Homocysteine | cytosol | 4.4.1.13, 4.4.1.6, 4.4.1.8 | EGBHEG_16955 or EGBHEG_23870 or EGBHEG_23875 or EGBHEG_25975 | -
Selenocystathionine L-homocysteine-lyase (deaminating) | H2O + Selenocystathionine -> Pyruvate + NH3 + Selenohomocysteine | cytosol | 4.4.1.13, 4.4.1.6, 4.4.1.8 | EGBHEG_16955 or EGBHEG_23870 or EGBHEG_23875 or EGBHEG_25975 | -
S-Alkyl-L-cysteine alkylthiol-lyase (deaminating) | H2O + H+ + S-Alkyl-L-cysteine -> Pyruvate + NH3 + Alkyl thiol | cytosol | 4.4.1.13, 4.4.1.6, 4.4.1.8 | EGBHEG_16955 or EGBHEG_23870 or EGBHEG_23875 or EGBHEG_25975 | -
RS-CH2-CH(NH3+)COO- thiol-lyase (deaminating) | H2O + H+ + S-Aryl-L-cysteine -> Pyruvate + NH3 + RSH | cytosol | 4.4.1.13, 4.4.1.6, 4.4.1.8 | EGBHEG_16955 or EGBHEG_23870 or EGBHEG_23875 or EGBHEG_25975 | -
L-cystathionine L-homocysteine-lyase (deaminating; pyruvate-forming) | H2O + (2R)-2-azaniumyl-4-{[(2R)-2-azaniumyl-2-carboxylatoethyl]sulfanyl}butanoate -> Pyruvate + NH3 + Homocysteine | cytosol | 4.4.1.13, 4.4.1.6, 4.4.1.8 | EGBHEG_16955 or EGBHEG_23870 or EGBHEG_23875 or EGBHEG_25975 | -